Path2Models BMID000000142659: Reactions with no subsystem (part 4 of 6)
Organism: Escherichia coli O83:H1 (strain NRG 857C / AIEC)
884 reactions and 691 genes.

- ATP + octanoate + lipoylprotein ⇌ diphosphate(3-) + AMP + a [lipoyl-carrier protein] N6-octanoyl-L-lysine in the intracellular. MNXR63877_i, no gene assigned.
- Dimethylallyl diphosphate + polynucleotide ⇌ diphosphate(3-) + a tRNA containing N6-dimethylallyladenosine in the intracellular. MNXR63935_i (EC 2.5.1.75), encoded by MetaCyc_GI9V_4318_MONOMER.
- 2 H(+) + 2-Methyl-4-amino-5-hydroxymethylpyrimidine diphosphate + 2-(2-carboxy-4-methylthiazol-5-yl)ethyl phosphate ⇌ diphosphate(3-) + CO(2) + thiamine(1+) monophosphate(2-) in the intracellular. MNXR62640_i (EC 2.5.1.3), encoded by MetaCyc_GI9V_4057_MONOMER.
- H(+) + oxalyl-CoA(5-) ⇌ CO(2) + formyl-CoA in the intracellular. MNXR62057_i (EC 4.1.1.8), encoded by MetaCyc_GI9V_2410_MONOMER.
- formate + oxalyl-CoA(5-) ⇌ oxalate(2-) + formyl-CoA in the intracellular. MNXR63855_i (EC 2.8.3.16), encoded by MetaCyc_GI9V_2411_MONOMER.
- H2O + formyl-CoA ⇌ H(+) + CoA + formate in the intracellular. MNXR61948_i (EC 3.1.2.10), no gene assigned.
- H2O + 4-deoxy-4-formamido-α-L-arabinopyranosyl ditrans,octacis-undecaprenyl phosphate ⇌ 4-amino-4-deoxy-alpha-L-arabinopyranosyl ditrans,octacis-undecaprenyl phosphate + formate in the intracellular. MNXR37985_i, no gene assigned.
- 2 4-amino-4-deoxy-alpha-L-arabinopyranosyl ditrans,octacis-undecaprenyl phosphate + Kdo2-lipid A(6-) ⇌ (beta-L-Ara4N)2-(KDO)2-lipid A(2-) + 2 ditrans,octacis-undecaprenyl phosphate in the intracellular. MNXR63857_i (EC 2.4.2.43), encoded by MetaCyc_GI9V_2313_MONOMER.
- UDP + 4-deoxy-4-formamido-α-L-arabinopyranosyl ditrans,octacis-undecaprenyl phosphate ⇌ UDP-4-deoxy-4-formamido-beta-L-arabinose + ditrans,octacis-undecaprenyl phosphate in the intracellular. MNXR63867_i (EC 2.7.8.30), encoded by MetaCyc_GI9V_2310_MONOMER.
- ditrans,octacis-undecaprenyl phosphate + UDP-N-acetylmuramoyl-L-alanyl-γ-D-glutamyl-L-lysyl-D-alanine ⇌ N-acetylmuramoyl-L-alanyl-γ-D-glutamyl-L-lysyl- D-alanyl-diphosphoundecaprenol + UMP(2-) in the intracellular. MNXR37391_i (EC 2.7.8.13), encoded by MetaCyc_GI9V_88_MONOMER.
- H(+) + N-acetylmuramoyl-L-alanyl-D-glutamyl-L-lysyl-D-alanine-diphosphoundecaprenyl-N-acetylglucosamine + UDP ⇌ N-acetylmuramoyl-L-alanyl-γ-D-glutamyl-L-lysyl- D-alanyl-diphosphoundecaprenol + UDP-N-acetyl-alpha-D-glucosamine(2-) in the intracellular. MNXR62354_i (EC 2.4.1.227), encoded by MetaCyc_GI9V_91_MONOMER.
- UDP-N-acetylmuramoyl-L-alanyl-gamma-D-glutamyl-L-lysyl-D-alanyl-D-alanine(3-) + ditrans,octacis-undecaprenyl phosphate ⇌ undecaprenyldiphosphonato-N-acetylmuramoyl-L-alanyl-D-gamma-glutamyl-L-lysyl-D-alanyl-D-alanine + UMP(2-) in the intracellular. MNXR36198_i (EC 2.7.8.13), encoded by MetaCyc_GI9V_88_MONOMER.
- H(+) + 2 H(+) + UMP(2-) + 2 phosphate ⇌ UTP (3-) + 2 H2O in the intracellular. MNXR14429_i (EC 3.1.3.2, 3.6.1.29, 3.6.1.5), no gene assigned.
- diphosphate(3-) + a uridylylated PII protein ⇌ a PII protein + UTP (3-) in the intracellular. MNXR24870_i (EC 2.7.7.59), encoded by MetaCyc_GI9V_170_MONOMER.
- H2O + an oxidized flavodoxin + dUTP(3-) ⇌ UTP (3-) + a reduced flavodoxin in the intracellular. MNXR24364_i, no gene assigned.
- H2O + dATP + an oxidized flavodoxin ⇌ ATP + a reduced flavodoxin in the intracellular. MNXR24365_i, no gene assigned.
- H2O + dCTP(3-) + an oxidized flavodoxin ⇌ a reduced flavodoxin + CTP(3-) in the intracellular. MNXR24363_i, no gene assigned.
- H(+) + a 1,2-diacylglycerol-3-phosphate + CTP(3-) ⇌ diphosphate(3-) + a CDP-2,3,4-saturated-diacylglycerol in the intracellular. MNXR63932_i (EC 2.7.7.41), encoded by MetaCyc_GI9V_178_MONOMER.
- a carboxy-adenylated small subunit of molybdopterin synthase + diphosphate(3-) ⇌ a small subunit of molybdopterin synthase + ATP in the intracellular. MNXR21418_i (EC 2.7.7.80), no gene assigned.
- H(+) + ATP + molybdopterin(3-) ⇌ diphosphate(3-) + adenylyl-molybdopterin in the intracellular. MNXR63502_i (EC 2.7.7.75), encoded by MetaCyc_GI9V_10_MONOMER.
- H(+) + molybdic acid + adenylyl-molybdopterin ⇌ 3 H(+) + AMP + H2O + MoO2-molybdopterin cofactor in the intracellular. adenylyl-molybdopterin:molybdate molybdate transferase (AMP-forming) (EC 2.10.1.1), encoded by MetaCyc_GI9V_764_MONOMER.
- H(+) + MoO2-molybdopterin cofactor + GTP ⇌ diphosphate(3-) + Mo(VI)-molybdopterin guanine dinucleotide in the intracellular. MNXR63860_i (EC 2.7.7.77), encoded by MetaCyc_GI9V_3907_MONOMER.
- 2'-deoxyribonucleoside triphosphate + DNA ⇌ diphosphate(3-) + DNA in the intracellular. Deoxynucleoside triphosphate:DNA deoxynucleotidyltransferase (EC 2.7.7.31, 2.7.7.49, 2.7.7.7), encoded by MetaCyc_GI9V_219_MONOMER or MetaCyc_GI9V_592_MONOMER or MetaCyc_GI9V_3915_MONOMER or MetaCyc_GI9V_61_MONOMER or MetaCyc_GI9V_187_MONOMER or MetaCyc_GI9V_257_MONOMER or MetaCyc_GI9V_451_MONOMER or MetaCyc_GI9V_1083_MONOMER or MetaCyc_GI9V_1232_MONOMER or MetaCyc_GI9V_3735_MONOMER.
- H2O + DNA ⇌ DNA + a nucleoside monophosphate in the intracellular. MNXR61634_i (EC 3.1.11.1), encoded by MetaCyc_GI9V_2075_MONOMER.
- H2O + single-stranded DNA ⇌ a single-stranded oligodeoxyribonucleotide + a nucleoside monophosphate in the intracellular. MNXR61637_i (EC 3.1.11.6), encoded by MetaCyc_GI9V_403_MONOMER or MetaCyc_GI9V_2525_MONOMER.
- DNA ⇌ DNA + a nucleoside monophosphate in the intracellular. MNXR36846_i (EC 3.1.11.2), encoded by MetaCyc_GI9V_1775_MONOMER.
- H2O + oligonucleotide ⇌ a nucleoside monophosphate in the intracellular. MNXR61639_i (EC 3.1.13.3), encoded by MetaCyc_GI9V_4309_MONOMER.
- a tRNA precursor with a 5' extension and a short 3' extension ⇌ a tRNA precursor with a 5' extension + a nucleoside monophosphate in the intracellular. MNXR38001_i (EC 3.1.13.5), encoded by MetaCyc_GI9V_1677_MONOMER.
- ribonucleoside diphosphate + a tRNA precursor with a 5' extension ⇌ a tRNA precursor with a 5' extension and a short 3' extension + phosphate in the intracellular. MNXR37999_i (EC 2.7.7.56), encoded by MetaCyc_GI9V_3670_MONOMER.
- a tRNA precursor with a 5' extension and a long 3' trailer ⇌ a tRNA precursor with a 5' extension and a short 3' extension + a nucleoside monophosphate in the intracellular. MNXR37998_i (EC 3.1.13.1), encoded by MetaCyc_GI9V_1677_MONOMER or MetaCyc_GI9V_3254_MONOMER or MetaCyc_GI9V_1348_MONOMER.
- a polycistronic tRNA precursor ⇌ a tRNA precursor with a 5' extension and a short 3' extension + a polycistronic tRNA precursor in the intracellular. MNXR24313_i (EC 3.1.26.12), encoded by MetaCyc_GI9V_1677_MONOMER or MetaCyc_GI9V_3254_MONOMER.
- a tRNA precursor with a 5' extension and a short 3' extension ⇌ a single-stranded RNA + a tRNA precursor with a short 3' extension in the intracellular. MNXR19665_i (EC 3.1.26.5), encoded by MetaCyc_GI9V_1677_MONOMER or MetaCyc_GI9V_3254_MONOMER or MetaCyc_GI9V_3738_MONOMER.
- RNase III mRNA processing substrate ⇌ RNase III processing product mRNA + 2 a single-stranded RNA in the intracellular. MNXR19663_i (EC 3.1.26.3), encoded by MetaCyc_GI9V_1677_MONOMER or MetaCyc_GI9V_3254_MONOMER or MetaCyc_GI9V_2580_MONOMER.
- RNase G degradation substrate mRNA ⇌ 2 a single-stranded RNA in the intracellular. MNXR24323_i (EC 3.1.26.12), encoded by MetaCyc_GI9V_1677_MONOMER or MetaCyc_GI9V_3254_MONOMER.
- 5S rRNA + 2 a single-stranded RNA ⇌ 9S rRNA in the intracellular. MNXR24322_i (EC 3.1.26.12), encoded by MetaCyc_GI9V_1677_MONOMER or MetaCyc_GI9V_3254_MONOMER.
- RNase E mRNA processing substrate ⇌ RNase E processing product mRNA + a single-stranded RNA in the intracellular. MNXR24321_i (EC 3.1.26.12), encoded by MetaCyc_GI9V_1677_MONOMER or MetaCyc_GI9V_3254_MONOMER.
- RNase E degradation substrate mRNA ⇌ a single-stranded RNA in the intracellular. MNXR19661_i (EC 3.1.26.12), encoded by MetaCyc_GI9V_1068_MONOMER or MetaCyc_GI9V_1677_MONOMER or MetaCyc_GI9V_3254_MONOMER.
- a tRNA precursor with a 5' extension ⇌ a single-stranded RNA + an uncharged tRNA in the intracellular. MNXR24308_i (EC 3.1.26.5), encoded by MetaCyc_GI9V_1677_MONOMER or MetaCyc_GI9V_3254_MONOMER or MetaCyc_GI9V_3738_MONOMER.
- ribonucleoside diphosphate + an uncharged tRNA ⇌ a tRNA precursor with a short 3' extension + phosphate in the intracellular. MNXR38000_i (EC 2.7.7.56), encoded by MetaCyc_GI9V_3670_MONOMER.
- a tRNA precursor with a short 3' extension ⇌ an uncharged tRNA + a nucleoside monophosphate in the intracellular. MNXR38002_i (EC 3.1.13.5), encoded by MetaCyc_GI9V_1677_MONOMER.
- a nucleoside monophosphate ⇌ RNase II degradation substrate mRNA in the intracellular. MNXR36848_i (EC 3.1.13.1), encoded by MetaCyc_GI9V_1677_MONOMER or MetaCyc_GI9V_3254_MONOMER or MetaCyc_GI9V_1348_MONOMER.
- a nucleoside monophosphate ⇌ mutated tRNA in the intracellular. MNXR38004_i (EC 3.1.13.1), encoded by MetaCyc_GI9V_1348_MONOMER.
- a tRNA precursor with a 5' extension and a long 3' trailer ⇌ a tRNA precursor with a 5' extension + a nucleoside monophosphate in the intracellular. MNXR37944_i (EC 3.1.13.1), encoded by MetaCyc_GI9V_1348_MONOMER.
- a nucleoside monophosphate + polynucleotide ⇌ a tRNA precursor in the intracellular. MNXR61640_i (EC 3.1.13.5), encoded by MetaCyc_GI9V_1826_MONOMER.
- H2O + a tRNA precursor ⇌ mature tRNA + a single-stranded oligoribonucleotide in the intracellular. MNXR61653_i (EC 3.1.26.11), encoded by MetaCyc_GI9V_2325_MONOMER.
- H2O + a RNA-DNA hybrid ⇌ DNA + a nucleoside monophosphate in the intracellular. MNXR61655_i (EC 3.1.26.4), encoded by MetaCyc_GI9V_186_MONOMER or MetaCyc_GI9V_218_MONOMER.
- H2O + a nucleoside monophosphate ⇌ ribonucleoside + phosphate in the intracellular. 5'-ribonucleotide phosphohydrolase (EC 3.1.3.31, 3.1.3.5), encoded by MetaCyc_GI9V_616_MONOMER or MetaCyc_GI9V_4000_MONOMER or MetaCyc_GI9V_461_MONOMER or MetaCyc_GI9V_4504_MONOMER.
- H2O + nucleoside 3'-phosphate ⇌ ribonucleoside + phosphate in the intracellular. 3'-Ribonucleotide phosphohydrolase (EC 3.1.3.31, 3.1.3.6), encoded by MetaCyc_GI9V_2726_MONOMER or MetaCyc_GI9V_4368_MONOMER.
- H2O + ribonucleoside triphosphate ⇌ H(+) + diphosphate(3-) + a nucleoside monophosphate in the intracellular. MNXR36946_i (EC 3.6.1.19), encoded by MetaCyc_GI9V_100_MONOMER or MetaCyc_GI9V_2758_MONOMER.
- 2 H(+) + a citrate lyase apo-[acyl-carrier protein] + 2'-(5''-triphosphoribosyl)-3'-dephospho-CoA ⇌ diphosphate(3-) + a citrate lyase holo-[acyl-carrier protein] in the intracellular. MNXR61616_i (EC 2.7.7.61), encoded by MetaCyc_GI9V_567_MONOMER.
- H(+) + ATP + 2,3-dihydroxybenzoate ⇌ diphosphate(3-) + 2,3-dihydroxybenzoyl 5'-adenylate(1-) in the intracellular. ATP:2,3-dihydroxybenzoate adenylyltransferase (EC 2.7.7.58), encoded by MetaCyc_GI9V_548_MONOMER.
- AMP + 2,3-dihydroxybenzoate-VibB ⇌ 2,3-dihydroxybenzoyl 5'-adenylate(1-) + a VibB aryl-carrier protein in the intracellular. MNXR21147_i, no gene assigned.
- 2 H2O + dihydroxyphenyl-5-methyloxazoline-VibF + a VibB aryl-carrier protein ⇌ L-threonine zwitterion + 2,3-dihydroxybenzoate-VibB + a NRPS VibF in the intracellular. MNXR21145_i, no gene assigned.
- bis(3-azaniumylpropyl)azanium + 2,3-dihydroxybenzoate-VibB ⇌ norspermidine-2,3-dihydroxybenzoate + H2O + a VibB aryl-carrier protein in the intracellular. MNXR21146_i, no gene assigned.
- norspermidine-2,3-dihydroxybenzoate + dihydroxyphenyl-5-methyloxazoline-VibF ⇌ dihydroxyphenyl-5-methyloxazoline-norspermidine-2,3-dihydroxybenzoate + a NRPS VibF in the intracellular. MNXR21148_i, no gene assigned.
- vibriobactin + a NRPS VibF ⇌ dihydroxyphenyl-5-methyloxazoline-norspermidine-2,3-dihydroxybenzoate + dihydroxyphenyl-5-methyloxazoline-VibF in the intracellular. MNXR21149_i, no gene assigned.
- ATP + messenger RNA ⇌ diphosphate(3-) + messenger RNA in the intracellular. MNXR62071_i (EC 2.7.7.19), encoded by MetaCyc_GI9V_148_MONOMER.
- ATP + a glutamine synthase ⇌ diphosphate(3-) + adenylyl-glutamine synthase in the intracellular. MNXR20434_i (EC 2.7.7.42), encoded by MetaCyc_GI9V_3079_MONOMER.
- 2 diphosphate(3-) + c-di-GMP(2-) ⇌ 2 GTP in the intracellular. GTP:GTP guanylyltransferase (EC 2.7.7.65), encoded by MetaCyc_GI9V_366_MONOMER or MetaCyc_GI9V_770_MONOMER or MetaCyc_GI9V_1015_MONOMER or MetaCyc_GI9V_1493_MONOMER or MetaCyc_GI9V_1524_MONOMER or MetaCyc_GI9V_1811_MONOMER or MetaCyc_GI9V_1819_MONOMER or MetaCyc_GI9V_1977_MONOMER.
- diphosphate(3-) + RNA ⇌ RNA + ribonucleoside triphosphate in the intracellular. MNXR14612_i (EC 2.7.7.48, 2.7.7.6), encoded by MetaCyc_GI9V_3217_MONOMER or MetaCyc_GI9V_3311_MONOMER or MetaCyc_GI9V_3676_MONOMER or MetaCyc_GI9V_4051_MONOMER or MetaCyc_GI9V_4052_MONOMER.
- RNA + ribonucleoside diphosphate ⇌ RNA + phosphate in the intracellular. MNXR17217_i (EC 2.7.7.56, 2.7.7.8), encoded by MetaCyc_GI9V_3179_MONOMER or MetaCyc_GI9V_3670_MONOMER.
- RNA + H2O ⇌ a 3' phosphooligonucleotide + nucleoside 3'-phosphate in the intracellular. MNXR61660_i (EC 3.1.27.1, 3.1.27.5), encoded by MetaCyc_GI9V_564_MONOMER or MetaCyc_GI9V_1677_MONOMER or MetaCyc_GI9V_3254_MONOMER.
- thioredoxin + ribonucleoside triphosphate ⇌ thioredoxin disulfide + H2O + 2'-deoxyribonucleoside triphosphate in the intracellular. 2'-Deoxyribonucleoside triphosphate:oxydized-thioredoxin 2'-oxidoreductase (EC 1.17.4.2), encoded by MetaCyc_GI9V_4389_MONOMER.
- H(+) + thioredoxin + trioxidosulfanidosulfate(1-) + O-acetyl-L-serine zwitterion ⇌ thioredoxin disulfide + acetate + L-cysteine zwitterion + HSO(3)(-) in the intracellular. O3-acetyl-L-serine:thiosulfate 2-amino-2-carboxyethyltransferase (reducing, L-cysteine-forming) (EC 2.5.1.47, 2.5.1.49, 4.2.99.8), encoded by NRG857_12105 or NRG857_12135.
- citrate ⇌ acetate + oxaloacetate in the intracellular. citrate oxaloacetate-lyase (forming acetate from the pro-S carboxymethyl group of citrate) (EC 4.1.3.6), encoded by NRG857_02795 or NRG857_02800 or NRG857_02805 or NRG857_03205 or MetaCyc_GI9V_568_MONOMER or MetaCyc_GI9V_570_MONOMER.
- H(+) + S-adenosyl-L-homocysteine + acetate + precorrin-6A ⇌ precorrin-5(8-) + S-adenosyl-L-methionine + H2O in the intracellular. MNXR32316_i (EC 2.1.1.152), no gene assigned.
- 2 H(+) + S-adenosyl-L-homocysteine + cobalt-precorrin-6A ⇌ S-adenosyl-L-methionine + cobalt-precorrin-5B in the intracellular. MNXR9218_i (EC 2.1.1.195), no gene assigned.
- H2O + cobalt-precorrin-5A ⇌ H(+) + cobalt-precorrin-5B + acetaldehyde in the intracellular. MNXR9226_i (EC 3.7.1.12), no gene assigned.
- S-adenosyl-L-homocysteine + cobalt-precorrin-5A ⇌ S-adenosyl-L-methionine + cobalt-precorrin-4 in the intracellular. MNXR37817_i (EC 2.1.1.133), encoded by MetaCyc_GI9V_3387_MONOMER.
- H(+) + S-adenosyl-L-methionine + cobalt-precorrin-3 ⇌ S-adenosyl-L-homocysteine + cobalt-precorrin-4 in the intracellular. MNXR37816_i (EC 2.1.1.131), no gene assigned.
- H(+) + S-adenosyl-L-homocysteine + cobalt-precorrin-3 ⇌ S-adenosyl-L-methionine + cobalt-precorrin-2 in the intracellular. MNXR37815_i (EC 2.1.1.151), no gene assigned.
- 4 H(+) + cobalt-precorrin-2 ⇌ precorrin-2(7-) + Co(2+) in the intracellular. MNXR63613_i (EC 4.99.1.3), no gene assigned.
- H(+) + precorrin-3A(7-) + S-adenosyl-L-homocysteine ⇌ S-adenosyl-L-methionine + precorrin-2(7-) in the intracellular. MNXR4115_i (EC 2.1.1.130), no gene assigned.
- H(+) + S-adenosyl-L-homocysteine + a phospholipid cyclopropane fatty acid ⇌ a phospholipid olefinic fatty acid + S-adenosyl-L-methionine in the intracellular. S-Adenosyl-L-methionine:unsaturated-phospholipid methyltransferase (cyclizing) (EC 2.1.1.79), encoded by MetaCyc_GI9V_1687_MONOMER.
- 2 H(+) + precorrin-4(8-) + S-adenosyl-L-homocysteine ⇌ S-adenosyl-L-methionine + precorrin-3B in the intracellular. MNXR36765_i (EC 2.1.1.131), no gene assigned.
- H(+) + dihydrosterculate + S-adenosyl-L-homocysteine ⇌ S-adenosyl-L-methionine + oleate in the intracellular. MNXR22837_i (EC 2.1.1.-), encoded by MetaCyc_GI9V_1687_MONOMER.
- S-adenosyl-L-homocysteine + N7-methylguanine46 in tRNA ⇌ guanine46 in tRNA + S-adenosyl-L-methionine in the intracellular. MNXR24845_i (EC 2.1.1.33), encoded by MetaCyc_GI9V_2946_MONOMER.
- trans-aconitate(3-) + S-adenosyl-L-methionine ⇌ S-adenosyl-L-homocysteine + (2E)-3-(methoxycarbonyl)pent-2-enedioate(2-) in the intracellular. S-adenosyl-L-methionine:(E)-prop-1-ene-1,2,3-tricarboxylate 2'-O-methyltransferase (EC 2.1.1.144), encoded by MetaCyc_GI9V_1521_MONOMER.
- S-adenosyl-L-methionine + peptidyl-glutamate ⇌ a protein-L-glutamate--O5-methyl-ester + S-adenosyl-L-homocysteine in the intracellular. MNXR61903_i (EC 2.1.1.80), encoded by MetaCyc_GI9V_1909_MONOMER.
- methanol + peptidyl-glutamate ⇌ a protein-L-glutamate--O5-methyl-ester + H2O in the intracellular. MNXR62022_i (EC 3.1.1.61), encoded by MetaCyc_GI9V_1908_MONOMER.
- H(+) + 5-methylcytosine1407 in 16S rRNA + S-adenosyl-L-homocysteine ⇌ cytosine1407 in 16S rRNA + S-adenosyl-L-methionine in the intracellular. MNXR57392_i (EC 2.1.1.178), encoded by MetaCyc_GI9V_1859_MONOMER.
- H(+) + S-adenosyl-L-homocysteine + a tRNA containing 5-methyluridine54 ⇌ S-adenosyl-L-methionine + a tRNA uridine54 in the intracellular. MNXR64212_i (EC 2.1.1.35), encoded by MetaCyc_GI9V_4030_MONOMER.
- S-adenosyl-L-homocysteine + a methylated methyl acceptor ⇌ S-adenosyl-L-methionine + a demethylated methyl acceptor in the intracellular. MNXR49698_i (EC 2.1.1.-), no gene assigned.
- H(+) + S-adenosyl-L-homocysteine + a protein L-β-isoaspartate α-methyl ester ⇌ S-adenosyl-L-methionine + a [protein]-L-β-isoaspartate in the intracellular. MNXR19361_i (EC 2.1.1.77), encoded by MetaCyc_GI9V_2725_MONOMER.
- 2 H(+) + an epoxyqueuosine34 in tRNA + adenine + L-methionine zwitterion ⇌ a 7-aminomethyl-7-deazaguanosine34 in tRNA + S-adenosyl-L-methionine in the intracellular. MNXR24120_i (EC 2.4.99.17), encoded by MetaCyc_GI9V_386_MONOMER.
- 7-ammoniomethyl-7-deazaguanine + a guanine34 in tRNA ⇌ a 7-aminomethyl-7-deazaguanosine34 in tRNA + guanine in the intracellular. MNXR63854_i (EC 2.4.2.29), encoded by MetaCyc_GI9V_387_MONOMER.
- H(+) + queuine + a guanine34 in tRNA ⇌ guanine + queuosine at position 34 of a tRNA in the intracellular. MNXR62085_i (EC 2.4.2.29), encoded by MetaCyc_GI9V_387_MONOMER.
- an epoxyqueuosine34 in tRNA ⇌ queuosine at position 34 of a tRNA in the intracellular. MNXR49556_i, encoded by MetaCyc_GI9V_4313_MONOMER.
- H2O + guanosine ⇌ aldehydo-D-ribose + guanine in the intracellular. MNXR24172_i (EC 3.2.2.1), no gene assigned.
- beta-D-ribose ⇌ aldehydo-D-ribose in the intracellular. MNXR24255_i, no gene assigned.
- H(+) + ribose-1-arsenate + dihydrolipoate ⇌ lipoate + aldehydo-D-ribose + arsenite(1-) in the intracellular. MNXR22786_i, encoded by MetaCyc_GI9V_3520_MONOMER.
- H(+) + ADP + D-ribose 5-phosphate ⇌ aldehydo-D-ribose + ATP in the intracellular. MNXR62118_i (EC 2.7.1.15), encoded by MetaCyc_GI9V_3785_MONOMER.
- H2O + adenosine ⇌ adenine + aldehydo-D-ribose in the intracellular. MNXR20082_i (EC 3.2.2.7), encoded by MetaCyc_GI9V_28_MONOMER.
- H2O + uridine ⇌ uracil + aldehydo-D-ribose in the intracellular. MNXR6175_i (EC 3.2.2.3), encoded by MetaCyc_GI9V_596_MONOMER.
- uracil + an AP(apurinic or apyrimidinic) site created by glycosylic bond cleavage ⇌ a DNA with uracil in the intracellular. MNXR24137_i (EC 3.2.2.27), encoded by MetaCyc_GI9V_2594_MONOMER.
- 5'-deoxy-5'-fluoroadenosine + phosphate ⇌ 5-fluoro-5-deoxy-D-ribose-1-phosphate + adenine in the intracellular. MNXR21687_i (EC 2.4.2.1), encoded by MetaCyc_GI9V_4516_MONOMER.
- 5'-chloro-5'-deoxyadenosine + phosphate ⇌ 5-chloro-5-deoxyribose 1-phosphate + adenine in the intracellular. MNXR21667_i (EC 2.4.2.1), encoded by MetaCyc_GI9V_4516_MONOMER.
- adenine + 2'-(5''-triphosphoribosyl)-3'-dephospho-CoA ⇌ ATP + 3'-dephospho-CoA(2-) in the intracellular. ATP:3'-dephospho-CoA 5-triphosphoribosyltransferase (EC 2.7.8.25), encoded by MetaCyc_GI9V_566_MONOMER.
- H2O + arsenite(1-) + an oxidized glutaredoxin ⇌ a reduced glutaredoxin + arsenate(2-) in the intracellular. MNXR24028_i (EC 1.20.4.1), encoded by MetaCyc_GI9V_3520_MONOMER.
- 2 glutathione + an oxidized glutaredoxin ⇌ glutathione disulfide(2-) + a reduced glutaredoxin in the intracellular. MNXR20655_i (EC 1.8.4.-), no gene assigned.
- purine ribonucleoside + arsenate(2-) ⇌ ribose-1-arsenate + purine nucleobase in the intracellular. MNXR37677_i (EC 2.4.2.1), encoded by MetaCyc_GI9V_4516_MONOMER.
- purine ribonucleoside + phosphate ⇌ alpha-D-ribose 1-phosphate(2-) + purine nucleobase in the intracellular. MNXR37237_i (EC 2.4.2.1), encoded by MetaCyc_GI9V_2444_MONOMER or MetaCyc_GI9V_4516_MONOMER.
- H(+) + ADP + alpha-D-ribose 1,5-bisphosphate ⇌ alpha-D-ribose 1-phosphate(2-) + ATP in the intracellular. MNXR55873_i, no gene assigned.
- 5'-deoxy-5'-fluoroadenosine + L-methionine zwitterion ⇌ S-adenosyl-L-methionine + fluoride in the intracellular. S-adenosyl-L-methionine:fluoride adenosyltransferase (EC 2.5.1.63), no gene assigned.
- S-adenosyl-L-homocysteine + a methylated ribosomal protein L11 ⇌ S-adenosyl-L-methionine + a non-methylated ribosomal protein L11 in the intracellular. MNXR24277_i, encoded by MetaCyc_GI9V_3274_MONOMER.
- H2O + an all-trans-retinyl ester ⇌ oleate + all-trans-retinol in the intracellular. MNXR22237_i (EC 3.1.1.1), encoded by MetaCyc_GI9V_3425_MONOMER.
- diphosphate(3-) + AMP + oleoyl-CoA(4-) ⇌ CoA + ATP + oleate in the intracellular. MNXR2010_i (EC 6.2.1.3), encoded by MetaCyc_GI9V_1827_MONOMER.
- diphosphate(3-) + AMP + acyl-CoA ⇌ CoA + ATP + oleate in the intracellular. MNXR22988_i (EC 6.2.1.3), encoded by MetaCyc_GI9V_2991_MONOMER or MetaCyc_GI9V_1827_MONOMER.
- 2 H(+) + acetate + L-selenocysteine zwitterion ⇌ H(+) + O-acetyl-L-serine zwitterion + hydrogen selenide in the intracellular. O3-Acetyl-L-serine acetate-lyase (adding hydrogen sulfide) (EC 2.5.1.47), encoded by MetaCyc_GI9V_2458_MONOMER.
- acetoacetate + acetyl-CoA(4-) ⇌ acetate + acetoacetyl-CoA in the intracellular. MNXR61850_i (EC 2.8.3.-), encoded by MetaCyc_GI9V_969_MONOMER.
- CoA + acetoacetyl-CoA ⇌ 2 acetyl-CoA(4-) in the intracellular. MNXR61851_i (EC 2.3.1.9), encoded by MetaCyc_GI9V_2281_MONOMER or MetaCyc_GI9V_2848_MONOMER.
- CoA + 6-O-acetyl-beta-D-galactoside ⇌ acetyl-CoA(4-) + a beta-D-galactoside in the intracellular. Acyl-CoA:beta-D-galactoside 6-acetyltransferase (EC 2.3.1.18), encoded by MetaCyc_GI9V_338_MONOMER.
- H2O + a beta-D-galactoside ⇌ beta-D-galactose + a non galactosylated galactose acceptor in the intracellular. MNXR61701_i (EC 3.2.1.23), encoded by MetaCyc_GI9V_340_MONOMER.
- beta-D-galactose ⇌ alpha-D-galactose in the intracellular. MNXR8754_i (EC 5.1.3.3, 5.1.3.-), encoded by MetaCyc_GI9V_692_MONOMER.
- H(+) + alpha-D-galactose 1-phosphate(2-) + ADP ⇌ ATP + alpha-D-galactose in the intracellular. MNXR20373_i (EC 2.7.1.6), encoded by MetaCyc_GI9V_693_MONOMER.
- H(+) + CoA + dTDP-4-acetamido-4,6-dideoxy-D-galactose ⇌ dTDP-4-amino-4,6-dideoxy-D-galactose + acetyl-CoA(4-) in the intracellular. TDPFUCACTRANS-RXN.c (EC 2.3.1.-, 2.3.1.210), encoded by MetaCyc_GI9V_3819_MONOMER.
- CoA + β-ketovaleryl-CoA ⇌ acetyl-CoA(4-) + propanoyl-CoA in the intracellular. MNXR62625_i (EC 2.3.1.9), encoded by MetaCyc_GI9V_2848_MONOMER.
- phosphate + propanoyl-CoA ⇌ CoA + propanoyl phosphate in the intracellular. MNXR62082_i (EC 2.3.1.-), encoded by MetaCyc_GI9V_2351_MONOMER.
- formate + propanoyl-CoA ⇌ CoA + 2-oxobutanoate in the intracellular. MNXR61996_i (EC 2.3.1.-), encoded by MetaCyc_GI9V_3136_MONOMER.
- CoA + 3,24-dioxocholest-4-en-26-oyl-CoA ⇌ 3-oxochol-4-en-24-oyl-CoA + propanoyl-CoA in the intracellular. MNXR62672_i (EC 2.3.1.176), encoded by MetaCyc_GI9V_3896_MONOMER.
- CoA + 2-methylacetoacetyl-CoA(4-) ⇌ acetyl-CoA(4-) + propanoyl-CoA in the intracellular. MNXR62028_i (EC 2.3.1.9), encoded by MetaCyc_GI9V_2848_MONOMER.
- H2O + oxaloacetate + propanoyl-CoA ⇌ H(+) + CoA + (2S,3S)-2-methylcitrate(3-) in the intracellular. MNXR61478_i (EC 2.3.3.5), encoded by MetaCyc_GI9V_333_MONOMER.
- (Z)-but-2-ene-1,2,3-tricarboxylate + H2O ⇌ (2S,3S)-2-methylcitrate(3-) in the intracellular. MNXR33677_i (EC 4.2.1.79), encoded by MetaCyc_GI9V_334_MONOMER.
- diphosphate(3-) + AMP + propanoyl-CoA ⇌ CoA + ATP + propionate in the intracellular. MNXR62077_i (EC 6.2.1.17), encoded by MetaCyc_GI9V_335_MONOMER.
- CoA + chloramphenicol 3-acetate ⇌ acetyl-CoA(4-) + chloramphenicol in the intracellular. Acetyl-CoA:chloramphenicol O3-acetyltransferase (EC 2.3.1.28), encoded by MetaCyc_GI9V_4574_MONOMER.
- H2O + 3-[(3aS,4S,5R,7aS)-5-hydroxy-7a-methyl-1-oxo-octahydro-1H-inden-4-yl]-3-oxopropanoyl-CoA ⇌ H(+) + 3-[(3aS,4S,5R,7aS)-5-hydroxy-7a-methyl-1-oxo-octahydro-1H-indene-4-carboxylate + acetyl-CoA(4-) in the intracellular. MNXR22346_i (EC 3.1.2.-), no gene assigned.
- a biotinylated [BCCP dimer] + malonyl-CoA ⇌ a carboxylated-biotinylated [BCCP dimer] + acetyl-CoA(4-) in the intracellular. MNXR63875_i (EC 6.4.1.2), encoded by MetaCyc_GI9V_188_MONOMER or MetaCyc_GI9V_2370_MONOMER or MetaCyc_GI9V_3262_MONOMER or MetaCyc_GI9V_3263_MONOMER.
- acetoacetate + butanoyl-CoA ⇌ butyrate + acetoacetyl-CoA in the intracellular. MNXR61623_i (EC 2.8.3.9), encoded by MetaCyc_GI9V_969_MONOMER.
- citrate + a [citrate-lyase] (acetyl form) ⇌ a [citrate-lyase] (citryl form) + acetate in the intracellular. MNXR20229_i (EC 2.8.3.10), encoded by MetaCyc_GI9V_568_MONOMER or MetaCyc_GI9V_570_MONOMER.
- oxaloacetate + a [citrate-lyase] (acetyl form) ⇌ a [citrate-lyase] (citryl form) in the intracellular. MNXR20228_i (EC 4.1.3.34), encoded by MetaCyc_GI9V_568_MONOMER or MetaCyc_GI9V_570_MONOMER.
- H2O + 13-sophorosyloxydocosanoate 6',6''-diacetate ⇌ H(+) + acetate + 13-[O(2')-β-D-glucopyranosyl-β-D-glucopyranosyloxy]docosanoate O(6'')-acetate in the intracellular. MNXR61935_i (EC 3.1.1.6), encoded by MetaCyc_GI9V_457_MONOMER.
- H2O + acetyl ester ⇌ H(+) + acetate + a primary alcohol in the intracellular. Acetic-ester acetylhydrolase (EC 3.1.1.6), encoded by MetaCyc_GI9V_457_MONOMER.
- [protein]-disulfide + H2O + a primary alcohol ⇌ alkyl hydroperoxide + 2 peptidyl-cysteine in the intracellular. MNXR61450_i (EC 1.11.1.15), encoded by MetaCyc_GI9V_560_MONOMER or MetaCyc_GI9V_2507_MONOMER.
- thioredoxin + alkyl hydroperoxide ⇌ thioredoxin disulfide + H2O + a primary alcohol in the intracellular. MNXR63926_i (EC 1.11.1.15), encoded by MetaCyc_GI9V_1384_MONOMER or MetaCyc_GI9V_560_MONOMER or MetaCyc_GI9V_2507_MONOMER.
- H2O + NAD(+) + a primary alcohol ⇌ H(+) + NADH(2-) + alkyl hydroperoxide in the intracellular. MNXR62107_i (EC 1.8.1.-), encoded by MetaCyc_GI9V_561_MONOMER.
- 5,6,7,8-tetrahydrobiopterin + NAD(+) ⇌ H(+) + NADH(2-) + 7,8-dihydrobiopterin in the intracellular. MNXR37719_i (EC 1.5.1.-), encoded by MetaCyc_GI9V_528_MONOMER.
- 4a-hydroxytetrahydrobiopterin ⇌ H2O + 7,8-dihydrobiopterin in the intracellular. MNXR37718_i (EC 4.2.1.96), no gene assigned.
- H(+) + NADH(2-) + menadione ⇌ menadiol + NAD(+) in the intracellular. MNXR13475_i (EC 1.6.5.3, 1.6.5.9, 1.6.99.-, 1.6.99.5), encoded by MetaCyc_GI9V_2329_MONOMER or MetaCyc_GI9V_2330_MONOMER or MetaCyc_GI9V_2332_MONOMER or MetaCyc_GI9V_2333_MONOMER or MetaCyc_GI9V_2334_MONOMER or MetaCyc_GI9V_2335_MONOMER or MetaCyc_GI9V_2336_MONOMER or MetaCyc_GI9V_2337_MONOMER or MetaCyc_GI9V_2338_MONOMER or MetaCyc_GI9V_2339_MONOMER or MetaCyc_GI9V_2340_MONOMER or MetaCyc_GI9V_2341_MONOMER.
- 2 H(+) + menadione + 2 superoxide ⇌ menadiol + 2 dioxygen in the intracellular. MNXR24167_i, encoded by MetaCyc_GI9V_3048_MONOMER.
- 2 plastoquinol-9 + dioxygen ⇌ 2 plastoquinone-9 + 2 H2O + 4 hnu in the intracellular. MNXR26753_i (EC 1.10.3.9), no gene assigned.
- 2 H(+) + plastoquinol-9 + 2 an oxidized plastocyanin ⇌ 4 H(+) + plastoquinone-9 + 2 a reduced plastocyanin in the intracellular. Plastoquinol:oxidized-plastocyanin oxidoreductase (EC 1.10.9.1, 1.10.99.1), no gene assigned.
- reduced ferredoxin + an oxidized plastocyanin ⇌ oxidized ferredoxin + hnu + a reduced plastocyanin in the intracellular. plastocyanin:ferredoxin oxidoreductase (light-dependent) (EC 1.97.1.12), no gene assigned.
- H(+) + 2 reduced ferredoxin + NADP(+) ⇌ 2 oxidized ferredoxin + NADPH in the intracellular. Ferredoxin:NADP+ oxidoreductase (EC 1.18.1.2), encoded by MetaCyc_GI9V_3981_MONOMER.
- 5,6,7,8-tetrahydrobiopterin + dioxygen + L-phenylalanine ⇌ 4a-hydroxytetrahydrobiopterin + L-tyrosine zwitterion in the intracellular. L-phenylalanine,tetrahydrobiopterin:oxygen oxidoreductase(4-hydroxylating) (EC 1.14.16.1), no gene assigned.
- 2 H(+) + 2 superoxide ⇌ hydrogen peroxide + dioxygen in the intracellular. superoxide:superoxide oxidoreductase (EC 1.15.1.1), encoded by MetaCyc_GI9V_1671_MONOMER or MetaCyc_GI9V_1681_MONOMER or MetaCyc_GI9V_3965_MONOMER.